Cell wall biosynthesis in Enterococcus caccae ATCC BAA-1240
Subsystem of AGORA 1.03 Enterococcus caccae ATCC BAA-1240, a genome-scale metabolic model of Enterococcus caccae ATCC BAA-1240. It holds 61 reactions and 27 genes.

- CMP + 2 H+ + Plasmenylethanolamine <=> 1-Alkenyl-2-acylglycerol + CDP-ethanolamine(1-) in the cytosol. R07384, encoded by g.30368.CDS.1244.
- N-Acetyl-beta-D-mannosaminyl-1,4-N-acetyl-D- glucosaminyldiphosphoundecaprenol + 45 CDPglycerol <=> 45 CMP + 45 H+ + Prenol-45n teichoic acid in the cytosol. CDP-glycerol polyglycerophosphate glycerophosphotransferase, encoded by unknown gene.
- 45 D-alanine + 45 ATP + Prenol-45n teichoic acid => 45 AMP + 45 H2O + 45 Diphosphate + Prenol-45n teichoic acid-alanine substituted in the cytosol. D-alanine-polyphosphoribitol ligase, encoded by g.30368.CDS.104 and g.30368.CDS.569 and g.30368.CDS.971 and g.30368.CDS.24.
- Peptidoglycan polymer (n-1 subunits) + Prenol-45n teichoic acid-alanine substituted <=> glycerol teichoic acid (n=45), linked, D-ala substituted + Undecaprenyl phosphate in the cytosol. Teichoic acid D-alanine substituted export, encoded by g.30368.CDS.223 and unknown gene.
- UDP-N-acetyl-alpha-D-glucosamine(2-) + Undecaprenyl phosphate => UMP + Undecaprenyl diphospho N-acetyl-glucosamine in the cytosol. UDP-N-acetylglucosamine:undecaprenylphosphate N-acetylglucosamine -1-phosphate transferase, encoded by g.30368.CDS.1979.
- H2O + 30 UDP-N-acetyl-D-galactosamine(2-) + 30 UDPglucose <=> minor teichoic acid (acetylgalactosamine glucose phosphate, n=30) + 30 UDP + 30 UMP in the cytosol. Minor teichoic acid synthesis (n=30), encoded by unknown gene.
- UDP-N-acetylmuramoyl-L-alanyl-gamma-D-glutamyl-L-lysyl-D-alanyl-D-alanine + Undecaprenyl phosphate => Undecaprenyl-diphospho-N-acetylmuramoyl-L-alanyl-gamma-D-glutamyl-L-lysyl-D-alanyl-D-alanine + UMP in the cytosol. phospho-N-acetylmuramoyl-pentapeptide-transferase (gamma-glutamate) (EC 2.7.8.13), encoded by g.30368.CDS.1244.
- Undecaprenyl-diphospho-N-acetylmuramoyl-L-alanyl-gamma-D-glutamyl-L-lysyl-D-alanyl-D-alanine + UDP-N-acetyl-alpha-D-glucosamine(2-) => H+ + Undecaprenyl-diphospho-N-acetylmuramoyl-(N-acetylglucosamine)-L-alanyl-gamma-D-glutamyl-L-lysyl-D-alanyl-D-alanine + UDP in the cytosol. UDP-N-acetylglucosamine-N-acetylmuramyl-(pentapeptide)pyrophosphoryl-undecaprenol N-acetylglucosamine transferase (EC 2.4.1.227), encoded by g.30368.CDS.1662.
- ATP + Ammonium + Undecaprenyl-diphospho-N-acetylmuramoyl-(N-acetylglucosamine)-L-alanyl-gamma-D-glutamyl-L-lysyl-D-alanyl-D-alanine => ADP + H+ + phosphate + Undecaprenyl-diphospho-N-acetylmuramoyl-(N-acetylglucosamine)-L-alanyl-D-isoglutaminyl-L-lysyl-D-alanyl-D-alanine in the cytosol. glutamine synthetase (uaaGgla) (EC 6.3.1.2, 6.3.5.-), encoded by g.30368.CDS.1824.
- Undecaprenyl phosphate + UDP-N-acetylmuramoyl-L-alanyl-D-glutamyl-meso-2,6-diaminopimeloyl-D-alanyl-D-alanine => Undecaprenyl-diphospho-N-acetylmuramoyl-L-alanyl-D-glutamyl-meso-2,6-diaminopimeloyl-D-alanyl-D-alanine + UMP in the cytosol. phospho-N-acetylmuramoyl-pentapeptide-transferase (meso-2,6-diaminopimelate) (EC 2.7.8.13), encoded by g.30368.CDS.1244.
- UDP-N-acetyl-alpha-D-glucosamine(2-) + Undecaprenyl-diphospho-N-acetylmuramoyl-L-alanyl-D-glutamyl-meso-2,6-diaminopimeloyl-D-alanyl-D-alanine => H+ + Undecaprenyl-diphospho-N-acetylmuramoyl-(N-acetylglucosamine)-L-ala-D-glu-meso-2,6-diaminopimeloyl-D-ala-D-ala + UDP in the cytosol. UDP-N-acetylglucosamine-N-acetylmuramyl-(pentapeptide)pyrophosphoryl-undecaprenol N-acetylglucosamine transferase (EC 2.4.1.227), encoded by g.30368.CDS.1662.
- ATP + Ammonium + Undecaprenyl-diphospho-N-acetylmuramoyl-(N-acetylglucosamine)-L-ala-D-glu-meso-2,6-diaminopimeloyl-D-ala-D-ala => ADP + H+ + phosphate + Undecaprenyl-diphospho-N-acetylmuramoyl-(N-acetylglucosamine)-L-alanyl-D-glutaminyl-meso-2,6-diaminopimeloyl-D-alanyl-D-alanine in the cytosol. glutamine synthetase (uaagmda) (EC 6.3.1.2), encoded by g.30368.CDS.1824.
- Peptidoglycan polymer (n-1 subunits) + H+ + Undecaprenyl-diphospho-N-acetylmuramoyl-(N-acetylglucosamine)-L-ala-D-glu-meso-2,6-diaminopimeloyl-D-ala-D-ala => Peptidoglycan polymer (n subunits) + CO2 + Undecaprenyl diphosphate in the cytosol. Peptidoglycan subunit synthesis, encoded by g.30368.CDS.1477 or g.30368.CDS.2719 or g.30368.CDS.1990.
- H2O + Undecaprenyl diphosphate => H+ + phosphate + Undecaprenyl phosphate in the cytosol. undecaprenyl-diphosphatase, encoded by g.30368.CDS.794.
- Peptidoglycan polymer (n-1 subunits) + Prenol-45n teichoic acid-glucose substituted <=> glycerol teichoic acid (n=45), linked, glucose substituted + Undecaprenyl phosphate in the cytosol. Teichoic acid glucose substituted export, encoded by unknown gene and g.30368.CDS.223.
- Peptidoglycan polymer (n-1 subunits) + Prenol-45n teichoic acid <=> glycerol teichoic acid (n=45), linked, unsubstituted + Undecaprenyl phosphate in the cytosol. Teichoic acid unsubstituted export, encoded by unknown gene and g.30368.CDS.223.
- Prenol-45n teichoic acid + 45 UDPglucose <=> 45 H+ + Prenol-45n teichoic acid-glucose substituted + 45 UDP in the cytosol. Polyglycerol-phosphate alpha-glucosyltransferase, encoded by unknown gene.
- Ethanolamine => acetaldehyde + Ammonium in the cytosol. Ethanolamine ammonia-lyase (EC 4.3.1.7), encoded by g.30368.CDS.248.
- Ethanolamine + phosphate => (2-Aminoethyl)phosphonate + Hydrogen peroxide in the cytosol. Ethanolamine phosphorylase, encoded by g.30368.CDS.3021.
- Acetyl-CoA + D-Glucosamine 1-phosphate => N-Acetyl-D-glucosamine 1-phosphate + CoA + H+ in the cytosol. glucosamine-1-phosphate N-acetyltransferase (EC 2.3.1.157, 2.3.1.4), encoded by 1158612.3.peg.176.
- ATP + Ammonium + Undecaprenyl-diphospho-N-acetylmuramoyl-(N-acetylglucosamine)-L-alanyl-D-glutamyl-L-lysyl-D-alanyl-D-alanine => ADP + H+ + phosphate + Undecaprenyl-diphospho-N-acetylmuramoyl-(N-acetylglucosamine)-L-alanyl-D-glutaminyl-L-lysyl-D-alanyl-D-alanine in the cytosol. glutamine synthetase (uaaAgld) (EC 6.3.1.2), encoded by g.30368.CDS.1824.
- Glycerol 3-phosphate + fa6coa,Iso-C16:0 CoA Isohexadecanoyl-CoA <=> 1-hexadecanoyl-sn-glycerol 3-phosphate + CoA in the cytosol. Hexadecanoyl(palmitoyl)-glycerol-3-phosphate O-acyltransferase, encoded by g.30368.CDS.2125 and g.30368.CDS.262.
- 1,2-Diisoheptadecanoyl-sn-glycerol + UDPglucose <=> H+ + Monoglucosyl-1,2 diisoheptadecanoylglycerol + UDP in the cytosol. isoheptadecanoyl-UDP-glucosyltransferase (monoglucosyl), encoded by unknown gene.
- Monoglucosyl-1,2 diisoheptadecanoylglycerol + UDPglucose <=> Diglucosyl-1,2 diisoheptadecanoylglycerol + H+ + UDP in the cytosol. isoheptadecanoyl-UDP-glucosyltransferase (diglucosyl), encoded by unknown gene.
- 24 CDPglycerol + Diglucosyl-1,2 diisoheptadecanoylglycerol <=> 24 CMP + 24 H+ + Isoheptadecanoyllipoteichoic acid (n=24), linked, unsubstituted in the cytosol. isoheptadecanoyl-lipoteichoic acid synthesis (n=24), linked, unsubstituted, encoded by unknown gene.
- Isoheptadecanoyllipoteichoic acid (n=24), linked, unsubstituted + 24 UDPglucose <=> 24 H+ + Isoheptadecanoyllipoteichoic acid (n=24), linked, glucose substituted + 24 UDP in the cytosol. Isoheptadecanoyl-lipoteichoic acid synthesis n=24 linked glucose substituted, encoded by unknown gene.
- 24 D-alanine + 24 ATP + Isoheptadecanoyllipoteichoic acid (n=24), linked, unsubstituted => 24 AMP + 24 H2O + Isoheptadecanoyllipoteichoic acid (n=24), linked, D-alanine substituted + 24 Diphosphate in the cytosol. Isoheptadecanoyl-lipoteichoic acid synthesis n=24 unlinked D-alanine substituted, encoded by g.30368.CDS.24.
- Isoheptadecanoyllipoteichoic acid (n=24), linked, unsubstituted + 24 UDP-N-acetyl-alpha-D-glucosamine(2-) <=> 24 H+ + Isoheptadecanoyllipoteichoic acid (n=24), linked, N-acetyl-D-glucosamine + 24 UDP in the cytosol. isoheptadecanoyl-lipoteichoic acid synthesis (n=24), linked, N-acetylglucosamine substituted, encoded by g.30368.CDS.1979.
- D-Glucosamine 1-phosphate <=> D-Glucosamine 6-phosphate in the cytosol. phosphoglucosamine mutase (EC 5.4.2.10), encoded by 1158612.3.peg.1174 or 1158612.3.peg.2010 or 1158612.3.peg.2554.
- Glycerol 3-phosphate + Stearoyl-CoA (n-C18:0CoA) => 1-octadecanoyl-sn-glycerol 3-phosphate + CoA in the cytosol. Stearoyl-glycerol-3-phosphate O-acyltransferase, encoded by g.30368.CDS.2125 and g.30368.CDS.262.
- 1,2-Diacyl-sn-glycerol (dioctadecanoyl, n-C18:0) + UDPglucose => H+ + Monoglucosyl-1,2 distearoylglycerol + UDP in the cytosol. Stearoyl-UDP-glucosyltransferase monoglucosyl, encoded by unknown gene.
- Monoglucosyl-1,2 distearoylglycerol + UDPglucose => Diglucosyl-1,2 distearoylglycerol + H+ + UDP in the cytosol. Stearoyl-UDP-glucosyltransferase diglucosyl, encoded by unknown gene.
- 24 CDPglycerol + Diglucosyl-1,2 distearoylglycerol <=> 24 CMP + 24 H+ + Stearoyllipoteichoic acid (n=24), linked, unsubstituted in the cytosol. stearoyl-lipoteichoic acid synthesis (n=24), linked, unsubstituted, encoded by unknown gene.
- Stearoyllipoteichoic acid (n=24), linked, unsubstituted + 24 UDPglucose <=> 24 H+ + Stearoyllipoteichoic acid (n=24), linked, glucose substituted + 24 UDP in the cytosol. Stearoyl-lipoteichoic acsd synthesis n=24 linked glucose substituted, encoded by unknown gene.
- 24 D-alanine + 24 ATP + Stearoyllipoteichoic acid (n=24), linked, unsubstituted => 24 AMP + 24 H2O + 24 Diphosphate + Stearoyllipoteichoic acid (n=24), linked, D-alanine substituted in the cytosol. Stearoyl-lipoteichoic acid synthesis n=24 unlinked D-alanine substituted, encoded by g.30368.CDS.24.
- Stearoyllipoteichoic acid (n=24), linked, unsubstituted + 24 UDP-N-acetyl-alpha-D-glucosamine(2-) <=> 24 H+ + Stearoyllipoteichoic acid (n=24), linked, N-acetyl-D-glucosamine + 24 UDP in the cytosol. stearoyl-lipoteichoic acid synthesis (n=24), linked, N-acetylglucosamine substituted, encoded by g.30368.CDS.1979.
- Glycerol 3-phosphate + Tetradecanoyl-CoA (n-C14:0CoA) <=> 1-tetradecanoyl-sn-glycerol 3-phosphate + CoA in the cytosol. Tetradecanoyl-CoA(myristoyl)-glycerol-3-phosphate O-acyltransferase, encoded by g.30368.CDS.262 and g.30368.CDS.2125.
- dTDP-4-dehydro-6-deoxy-alpha-D-glucose(2-) => dTDP-4-dehydro-6-deoxy-L-mannose(2-) in the cytosol. DTDP-4-Dehydrorhamnose 3, 5-Epimerase (EC 5.1.3.13), encoded by g.30368.CDS.1182.
- 24 CDPglycerol + Diglucosyl-1,2 dianteisoheptadecanoylglycerol <=> Anteisoheptadecanoyllipoteichoic acid (n=24), linked, unsubstituted + 24 CMP + 24 H+ in the cytosol. anteisoheptadecanoyl-lipoteichoic acid synthesis (n=24), linked, unsubstituted, encoded by unknown gene.
- Anteisoheptadecanoyllipoteichoic acid (n=24), linked, unsubstituted + 24 UDPglucose <=> Anteisoheptadecanoyllipoteichoic acid (n=24), linked, glucose substituted + 24 H+ + 24 UDP in the cytosol. Anteisoheptadecanoyl-lipoteichoic acid synthesis n=24 linked glucose substituted, encoded by unknown gene.
- Anteisoheptadecanoyllipoteichoic acid (n=24), linked, unsubstituted + 24 D-alanine + 24 ATP => Anteisoheptadecanoyllipoteichoic acid (n=24), linked, D-alanine substituted + 24 AMP + 24 H2O + 24 Diphosphate in the cytosol. Anteisoheptadecanoyl-lipoteichoic acid synthesis n=24 unlinked D-alanine substituted, encoded by g.30368.CDS.24.
- Anteisoheptadecanoyllipoteichoic acid (n=24), linked, unsubstituted + 24 UDP-N-acetyl-alpha-D-glucosamine(2-) <=> Anteisoheptadecanoyllipoteichoic acid (n=24), linked, N-acetyl-D-glucosamine + 24 H+ + 24 UDP in the cytosol. anteisoheptadecanoyl-lipoteichoic acid synthesis (n=24), linked, N-acetylglucosamine substituted, encoded by g.30368.CDS.1979.
- 24 D-alanine + 24 ATP + Myristoyllipoteichoic acid (n=24), linked, unsubstituted => 24 AMP + 24 H2O + Myristoyllipoteichoic acid (n=24), linked, D-alanine substituted + 24 Diphosphate in the cytosol. Myristoyl-lipoteichoic acid synthesis n=24 unlinked D-alanine substituted, encoded by g.30368.CDS.24.
- 24 D-alanine + 24 ATP + Palmitoyllipoteichoic acid (n=24), linked, unsubstituted => 24 AMP + 24 H2O + Palmitoyllipoteichoic acid (n=24), linked, D-alanine substituted + 24 Diphosphate in the cytosol. Palmitoyl-lipoteichoic acid synthesis n=24 unlinked D-alanine substituted, encoded by g.30368.CDS.24.
- Anteisopentadecanoyllipoteichoic acid (n=24), linked, unsubstituted + 24 D-alanine + 24 ATP => Anteisopentadecanoyllipoteichoic acid (n=24), linked, D-alanine substituted + 24 AMP + 24 H2O + 24 Diphosphate in the cytosol. Anteisopentadecanoyl-lipoteichoic acid synthesis n=24 unlinked D-alanine substituted, encoded by g.30368.CDS.24.
- 24 D-alanine + 24 ATP + Isotetradecanoyllipoteichoic acid (n=24), linked, unsubstituted => 24 AMP + 24 H2O + Isotetradecanoyllipoteichoic acid (n=24), linked, D-alanine substituted + 24 Diphosphate in the cytosol. Isotetradecanoyl-lipoteichoic acid synthesis n=24 unlinked D-alanine substituted, encoded by g.30368.CDS.24.
- 24 D-alanine + 24 ATP + Isopentadecanoyllipoteichoic acid (n=24), linked, unsubstituted => 24 AMP + 24 H2O + Isopentadecanoyllipoteichoic acid (n=24), linked, D-alanine substituted + 24 Diphosphate in the cytosol. Isopentadecanoyl-lipoteichoic acid synthesis n=24 unlinked D-alanine substituted, encoded by g.30368.CDS.24.
- 24 D-alanine + 24 ATP + Isohexadecanoyllipoteichoic acid (n=24), linked, unsubstituted => 24 AMP + 24 H2O + Isohexadecanoyllipoteichoic acid (n=24), linked, D-alanine substituted + 24 Diphosphate in the cytosol. Isohexadecanoyl-lipoteichoic acid synthesis n=24 unlinked D-alanine substituted, encoded by g.30368.CDS.24.
- Myristoyllipoteichoic acid (n=24), linked, unsubstituted + 24 UDP-N-acetyl-alpha-D-glucosamine(2-) <=> 24 H+ + Myristoyllipoteichoic acid (n=24), linked, N-acetyl-D-glucosamine + 24 UDP in the cytosol. myristoyl-lipoteichoic acid synthesis (n=24), linked, N-acetylglucosamine substituted, encoded by g.30368.CDS.1979.
- Palmitoyllipoteichoic acid (n=24), linked, unsubstituted + 24 UDP-N-acetyl-alpha-D-glucosamine(2-) <=> 24 H+ + Palmitoyllipoteichoic acid (n=24), linked, N-acetyl-D-glucosamine + 24 UDP in the cytosol. palmitoyl-lipoteichoic acid synthesis (n=24), linked, N-acetylglucosamine substituted, encoded by g.30368.CDS.1979.
- Anteisopentadecanoyllipoteichoic acid (n=24), linked, unsubstituted + 24 UDP-N-acetyl-alpha-D-glucosamine(2-) <=> Anteisopentadecanoyllipoteichoic acid (n=24), linked, N-acetyl-D-glucosamine + 24 H+ + 24 UDP in the cytosol. anteisopentadecanoyl-lipoteichoic acid synthesis (n=24), linked, N-acetylglucosamine substituted, encoded by g.30368.CDS.1979.
- Isotetradecanoyllipoteichoic acid (n=24), linked, unsubstituted + 24 UDP-N-acetyl-alpha-D-glucosamine(2-) <=> 24 H+ + Isotetradecanoyllipoteichoic acid (n=24), linked, N-acetyl-D-glucosamine + 24 UDP in the cytosol. isotetradecanoyl-lipoteichoic acid synthesis (n=24), linked, N-acetylglucosamine substituted, encoded by g.30368.CDS.1979.
- Isopentadecanoyllipoteichoic acid (n=24), linked, unsubstituted + 24 UDP-N-acetyl-alpha-D-glucosamine(2-) <=> 24 H+ + Isopentadecanoyllipoteichoic acid (n=24), linked, N-acetyl-D-glucosamine + 24 UDP in the cytosol. isopentadecanoyl-lipoteichoic acid synthesis (n=24), linked, N-acetylglucosamine substituted, encoded by g.30368.CDS.1979.
- Isohexadecanoyllipoteichoic acid (n=24), linked, unsubstituted + 24 UDP-N-acetyl-alpha-D-glucosamine(2-) <=> 24 H+ + Isohexadecanoyllipoteichoic acid (n=24), linked, N-acetyl-D-glucosamine + 24 UDP in the cytosol. isohexadecanoyl-lipoteichoic acid synthesis (n=24), linked, N-acetylglucosamine substituted, encoded by g.30368.CDS.1979.
- H+ + NADPH + UDP-N-acetyl-3-O-(1-carboxyvinyl)-D-glucosamine => NADP+ + UDP-N-acetylmuramate in the cytosol. UDP-N-acetylenolpyruvoylglucosamine reductase (EC 1.3.1.98), encoded by g.30368.CDS.880.
- L-alanine + ATP + UDP-N-acetylmuramate => ADP + H+ + phosphate + UDP-N-acetylmuramoyl-L-alanine in the cytosol. UDP-N-acetylmuramoyl-L-alanine synthetase (EC 6.3.2.8), encoded by g.30368.CDS.1305.
- ATP + D-Glutamate + UDP-N-acetylmuramoyl-L-alanine => ADP + H+ + phosphate + UDP-N-acetylmuramoyl-L-alanyl-D-glutamate in the cytosol. UDP-N-acetylmuramoyl-L-alanyl-D-glutamate synthetase (EC 6.3.2.9), encoded by g.30368.CDS.1172.
- meso-2,6-Diaminoheptanedioate + ATP + UDP-N-acetylmuramoyl-L-alanyl-D-glutamate => ADP + H+ + phosphate + UDP-N-acetylmuramoyl-L-alanyl-D-gamma-glutamyl-meso-2,6-diaminopimelate in the cytosol. UDP-N-acetylmuramoyl-L-alanyl-D-glutamyl-meso-2,6-diaminopimelate synthetase (EC 6.3.2.13), encoded by unknown gene.
- D-Alanyl-D-alanine + ATP + UDP-N-acetylmuramoyl-L-alanyl-D-gamma-glutamyl-meso-2,6-diaminopimelate => ADP + H+ + phosphate + UDP-N-acetylmuramoyl-L-alanyl-D-glutamyl-meso-2,6-diaminopimeloyl-D-alanyl-D-alanine in the cytosol. UDP-N-acetylmuramoyl-L-alanyl-D-glutamyl-meso-2,6-diaminopimeloyl-D-alanyl-D-alanine synthetase (EC 6.3.2.10), encoded by g.30368.CDS.1592.
- Farnesyl diphosphate + 8 Isopentenyl diphosphate => 8 Diphosphate + Undecaprenyl diphosphate in the cytosol. Undecaprenyl diphosphate synthase (EC 2.5.1, 2.5.1.31, 2.5.1.), encoded by unknown gene.
- 2-Octaprenyl-6-methoxy-1,4-benzoquinone + S-Adenosyl-L-methionine => 2-Octaprenyl-3-methyl-6-methoxy-1,4-benzoquinone + S-Adenosyl-L-homocysteine + H+ in the cytosol. URFGTT (EC 2.1.1.163, 2.1.1.201), encoded by g.30368.CDS.2655.

Genes: g.30368.CDS.1979, g.30368.CDS.104, g.30368.CDS.569, g.30368.CDS.971, g.30368.CDS.24, g.30368.CDS.1244, g.30368.CDS.248, g.30368.CDS.3021, 1158612.3.peg.176, g.30368.CDS.1824, g.30368.CDS.2125, g.30368.CDS.262, g.30368.CDS.1477, g.30368.CDS.2719, g.30368.CDS.1990, 1158612.3.peg.1174, 1158612.3.peg.2010, 1158612.3.peg.2554, g.30368.CDS.1182, g.30368.CDS.223, g.30368.CDS.1662, g.30368.CDS.1172, g.30368.CDS.1305, g.30368.CDS.880, g.30368.CDS.794, g.30368.CDS.1592, g.30368.CDS.2655